BL7 (wtscott31/megasphaera-mjr8396c-gem): genome-scale metabolic model of an organism or community that the file does not name (continued)
- 3,5-dichlorocatechol degradation: 3, 2
- 4-chlorocatechol degradation: 3, 2
- 3-chlorocatechol degradation I (ortho): 3, 2
- 4,5-dichlorocatechol degradation: 3, 2
- 3,4,6-trichlorocatechol degradation: 3, 2
- chlorosalicylate degradation: 3, 2
- 2,4,6-trichlorophenol degradation: 3, 2
- 3-chlorocatechol degradation II (ortho): 3, 2
- 2,4,5-trichlorophenoxyacetate degradation: 3, 2
- 4-aminophenol degradation: 3, 2
- gamma-resorcylate degradation II: 3, 2
- gamma-resorcylate degradation I: 3, 2
- biotin biosynthesis from 8-amino-7-oxononanoate I: 3, 2
- siroheme biosynthesis: 3, 1
- factor 430 biosynthesis: 3, 1
- coenzyme A biosynthesis I (prokaryotic): 3, 1
- thiamine salvage IV (yeast): 3, 2
- 4-amino-2-methyl-5-diphosphomethylpyrimidine biosynthesis: 3, 2
- lipid IVA biosynthesis: 3, 3
- lipid IVA biosynthesis (P. putida): 3, 3
- lipid IVA biosynthesis (P. gingivalis): 3, 3
- lipid IVA biosynthesis (generic): 3, 3
- lipid IVA biosynthesis (2,3-diamino-2,3-dideoxy-D-glucopyranose-containing): 3, 3
- lipid IVA biosynthesis (Vibrio cholerae serogroup O1 El Tor): 3, 3
- lipid IVA biosynthesis (H. pylori): 3, 3
- adenosylcobinamide-GDP biosynthesis from cobyrinate a,c-diamide: 3, 2
- crotonyl-CoA/ethylmalonyl-CoA/hydroxybutyryl-CoA cycle (engineered): 3, 1
- vanillin and vanillate degradation I: 3, 2
- vanillin and vanillate degradation II: 3, 2
- mupirocin biosynthesis: 3, 3
- glutathione-glutaredoxin redox reactions: 3, 0
- molybdopterin biosynthesis: 3, 3
- PPI-HYD: 2, 1
- (aminomethyl)phosphonate degradation: 2, 1
- glyphosate degradation III: 2, 1
- pyruvate fermentation to ethanol II: 2, 5
- NA-F0F1ATPSYN: 2, 6
- PI-ABC-TRANS: 2, 5
- arsenate detoxification III (mycothiol): 2, 5
- arsenate detoxification II: 2, 5
- roxarsone degradation I: 2, 5
- L-glutamine degradation II: 2, 4
- polyphosphate metabolism: 2, 1
- guadinomine B biosynthesis: 2, 2
- flavin biosynthesis IV (mammalian): 2, 0
- S-adenosyl-L-methionine biosynthesis: 2, 1
- spermine biosynthesis: 2, 1
- spermidine biosynthesis III: 2, 3
- L-rhamnose degradation II: 2, 2
- L-lactaldehyde degradation (aerobic): 2, 2
- L-malate degradation II: 2, 4
- L-alanine degradation II (to D-lactate): 2, 2
- L-glutamate biosynthesis II: 2, 4
- L-glutamate degradation X: 2, 4
- ammonia assimilation cycle II: 2, 4
- PWY-8189: 2, 2
- trans-4-hydroxy-L-proline degradation II: 2, 3
- L-arabinose degradation III: 2, 3
- D-galacturonate degradation II: 2, 2
- D-glucarate degradation II: 2, 2
- D-glucuronate degradation II: 2, 2
- D-xylose degradation V: 2, 3
- teichuronic acid biosynthesis (B. subtilis 168): 2, 4
- type I lipoteichoic acid biosynthesis (S. aureus): 2, 3
- glycine degradation (Stickland reaction): 2, 1
- spermidine biosynthesis II: 2, 2
- PWY-6559-2: 2, 2
- grixazone biosynthesis: 2, 2
- L-methionine biosynthesis IV: 2, 2
- cremeomycin biosynthesis: 2, 2
- sulfate activation for sulfonation: 2, 2
- assimilatory sulfate reduction III: 2, 2
- selenate reduction: 2, 2
- PWY1ZNC-1: 2, 2
- SO4ASSIM-PWY2: 2, 2
- assimilatory sulfate reduction II: 2, 2
- L-arginine degradation IV (arginine decarboxylase/agmatine deiminase pathway): 2, 3
- putrescine biosynthesis II: 2, 3
- pyruvate fermentation to lactate: 2, 2
- 4-hydroxyphenylacetate degradation: 2, 2
- mannitol degradation I: 2, 1
- trehalose degradation I (low osmolarity): 2, 1
- glycerol degradation I: 2, 1
- PWY3: 2, 2
- pyruvate fermentation to propanoate I: 2, 6
- glycine biosynthesis I: 2, 0
- pyruvate fermentation to ethanol III: 2, 4
- ethylene glycol biosynthesis (engineered): 2, 3
- GAPDHSYNEC-RXN-PWY: 2, 1
- D-galactonate degradation: 2, 1
- 5-aminoimidazole ribonucleotide biosynthesis I: 2, 2
- 5-aminoimidazole ribonucleotide biosynthesis II: 2, 2
- pyrimidine ribonucleosides salvage II: 2, 1
- formaldehyde oxidation VII (THF pathway): 2, 1
- ethylene glycol degradation: 2, 2
- mevalonate degradation: 2, 0
- pentose phosphate pathway (oxidative branch) I: 2, 1
- CMP-3-deoxy-D-manno-octulosonate biosynthesis: 2, 2
- CMP-8-amino-3,8-dideoxy-D-manno-octulosonate biosynthesis: 2, 2
- alginate degradation: 2, 3
- 2-deoxy-D-glucose 6-phosphate degradation: 2, 1
- trans, trans-farnesyl diphosphate biosynthesis: 2, 1
- 4-aminobenzoate biosynthesis: 2, 3
- L-tyrosine biosynthesis II: 2, 1
- L-phenylalanine biosynthesis II: 2, 1
- L-tyrosine biosynthesis III: 2, 1
- 3-dehydroquinate biosynthesis I: 2, 3
- propanoyl CoA degradation I: 2, 1
- L-arginine degradation VIII (arginine oxidase pathway): 2, 2
- L-arginine degradation IX (arginine:pyruvate transaminase pathway): 2, 2
- N-acetylglucosamine degradation I: 2, 1
- chitin derivatives degradation: 2, 1
- fructose degradation: 2, 1
- pyrimidine deoxyribonucleosides salvage: 2, 1
- L-lysine degradation IV: 2, 3
- dTDP-D-forosamine biosynthesis: 2, 2
- dTDP-D-desosamine biosynthesis: 2, 2
- dTDP-3-acetamido-alpha-D-fucose biosynthesis: 2, 2
- dTDP-D-olivose, dTDP-D-oliose and dTDP-D-mycarose biosynthesis: 2, 2
- dTDP-L-olivose biosynthesis: 2, 2
- dTDP-L-mycarose biosynthesis: 2, 2
- dTDP-L-megosamine biosynthesis: 2, 2
- dTDP-4-O-demethyl-beta-L-noviose biosynthesis: 2, 2
- dTDP-D-beta-fucofuranose biosynthesis: 2, 2
- dTDP-N-acetylviosamine biosynthesis: 2, 2
- dTDP-3-acetamido-3,6-dideoxy-alpha-D-glucose biosynthesis: 2, 2
- dTDP-6-deoxy-alpha-D-allose biosynthesis: 2, 2
- dTDP-alpha-D-mycaminose biosynthesis: 2, 2
- dTDP-beta-L-4-epi-vancosamine biosynthesis: 2, 2
- dTDP-beta-L-digitoxose biosynthesis: 2, 2
- dTDP-D-ravidosamine and dTDP-4-acetyl-D-ravidosamine biosynthesis: 2, 2
- dTDP-L-daunosamine biosynthesis: 2, 2
- dTDP-sibirosamine biosynthesis: 2, 2
- quinate degradation II: 2, 2
- glycine betaine biosynthesis I (Gram-negative bacteria): 2, 2
- choline degradation I: 2, 2
- glycine betaine biosynthesis II (Gram-positive bacteria): 2, 2
- glucose degradation (oxidative): 2, 3
- biotin biosynthesis from 8-amino-7-oxononanoate II: 2, 1
- biotin biosynthesis from 8-amino-7-oxononanoate III: 2, 1
- L-sorbose degradation: 2, 1
- indolmycin biosynthesis: 2, 1
- NAD de novo biosynthesis IV (anaerobic): 2, 2
- NAD de novo biosynthesis III: 2, 2
- hydroxymethylpyrimidine salvage: 2, 1
- L-selenocysteine biosynthesis I (bacteria): 2, 2
- 4-nitrotoluene degradation II: 2, 2
- 4-chloronitrobenzene degradation: 2, 2
- 2-amino-3-carboxymuconate semialdehyde degradation to 2-hydroxypentadienoate: 2, 2
- 2-aminophenol degradation: 2, 2
- 5'-deoxyadenosine degradation I: 2, 1
- 5'-deoxyadenosine degradation II: 2, 1
- Kdo transfer to lipid IVA I: 2, 1
- Kdo transfer to lipid IVA (P. putida): 2, 1
- Kdo transfer to lipid IVA (P. gingivalis): 2, 1
- Kdo transfer to lipid IVA (generic): 2, 1
- Kdo transfer to lipid IVA (Brucella): 2, 1
- Kdo transfer to lipid IVA (H. pylori): 2, 1
- (5R)-carbapenem carboxylate biosynthesis: 2, 2
- proline to cytochrome bo oxidase electron transfer: 2, 2
- 4-toluenesulfonate degradation I: 2, 1
- conversion of succinate to propanoate: 2, 2
- benzoyl-CoA degradation III (anaerobic): 2, 3
- 4-coumarate degradation (anaerobic): 2, 2
- 4-coumarate degradation (aerobic): 2, 2
- trans-caffeate degradation (aerobic): 2, 2
- mycothiol oxidation: 2, 1
- adenosylcobinamideGDP salvage from cobinamide II: 2, 1
- candicidin biosynthesis: 2, 0
- NADH repair (prokaryotes): 2, 1
- NADPH repair (prokaryotes): 2, 1
- [2Fe-2S] iron-sulfur cluster biosynthesis: 2, 2
- tRNA-uridine 2-thiolation and selenation (bacteria): 2, 2
- bis(guanylyl molybdopterin) cofactor sulfurylation: 2, 2
- cytidylyl molybdenum cofactor sulfurylation: 2, 2
- L-alanine biosynthesis III: 2, 2
- BAI-PWY: 2, 1
- bile acid 7alpha-dehydroxylation: 2, 1
- bile acid 7beta-dehydroxylation: 2, 1
- LDH-ETF-PWY: 2, 7
- glycolate and glyoxylate degradation I: 1, 3
- long chain fatty acid ester synthesis (engineered): 1, 3
- pyruvate fermentation to acetoin III: 1, 3
- dipyrromethane cofactor biosynthesis: 1, 1
- molybdenum cofactor biosynthesis: 1, 5
- PWY-8421: 1, 5
- PWY-8422: 1, 5
- PWY-8423: 1, 5
- PWY2B4Q-9: 1, 5
- methylglyoxal degradation VII: 1, 2
- sulfoacetaldehyde degradation I: 1, 3
- sulfolactate degradation II: 1, 3
- L-glutamate degradation I: 1, 2
- ethene biosynthesis IV (engineered): 1, 2
- L-glutamate biosynthesis III: 1, 4
- L-alanine biosynthesis II: 1, 0
- L-lyxonate degradation: 1, 2
- oxalate degradation IV: 1, 2
- UDP-alpha-D-glucuronate biosynthesis (from UDP-glucose): 1, 2
- glycine biosynthesis III: 1, 6
- CMP-N-acetylneuraminate biosynthesis II (bacteria): 1, 1
- UDP-N-acetyl-D-galactosamine biosynthesis I: 1, 2
- 6-hydroxymethyl-dihydropterin diphosphate biosynthesis III (Chlamydia): 1, 1
- desferrioxamine E biosynthesis: 1, 1
- desferrioxamine B biosynthesis: 1, 1
- bisucaberin biosynthesis: 1, 1
- PWY0-1601: 1, 1
- PWY-8402: 1, 1
- L-aspartate degradation II (aerobic): 1, 4
- L-aspartate degradation III (anaerobic): 1, 4
- PWY-8419: 1, 4
- 5,6-dimethylbenzimidazole biosynthesis I (aerobic): 1, 0
- roseoflavin biosynthesis: 1, 0
- PWY4: 1, 0
- putrescine biosynthesis I: 1, 2
- arginine dependent acid resistance: 1, 2
- L-arginine degradation III (arginine decarboxylase/agmatinase pathway): 1, 2
- D-cycloserine biosynthesis: 1, 1
- formaldehyde oxidation IV (thiol-independent): 1, 2
- thiamine diphosphate biosynthesis II (Bacillus): 1, 1
- thiamine diphosphate biosynthesis I (E. coli): 1, 1
- thiamine salvage I: 1, 1
- L-homophenylalanine biosynthesis: 1, 1
- N-methylpyrrolidone degradation: 1, 2
- nicotine degradation II (pyrrolidine pathway): 1, 2
- jadomycin biosynthesis: 1, 3
- 3-oxoadipate degradation: 1, 2
- 4-methylcatechol degradation (ortho cleavage): 1, 2
- L-cysteine degradation III: 1, 1
- PWY-8120: 1, 2
- pyrimidine nucleobases salvage I: 1, 1
- glycerol degradation V: 1, 2
- glycerol degradation II: 1, 2
- ethanol degradation I: 1, 2
- pyruvate fermentation to ethanol I: 1, 2
- cytidine-5'-diphosphate-glycerol biosynthesis: 1, 2
- erythritol biosynthesis I: 1, 2
- L-glucose degradation: 1, 0
- L-histidine degradation IV: 1, 1
- imidazole-lactate degradation: 1, 1
- AC-BUT-COATRANS: 1, 6
- aldoxime degradation: 1, 1
- 4-methylphenol degradation to protocatechuate: 1, 2
- UDP-alpha-D-galacturonate biosynthesis I (from UDP-D-glucuronate): 1, 1
- UDP-beta-L-arabinose biosynthesis I (from UDP-alpha-D-xylose): 1, 1
- succinoglycan biosynthesis: 1, 1
- Salmonella enterica serotype O:4 O antigen biosynthesis (group B1): 1, 1
- Salmonella enterica serotype O:8 O antigen biosynthesis: 1, 1
- Salmonella enterica serotype O:9 O antigen biosynthesis: 1, 1
- Salmonella enterica serotype O:3,10 O antigen biosynthesis: 1, 1
- Salmonella enterica serotype O:9,46 O antigen biosynthesis: 1, 1
- Salmonella enterica serotype O:2 O antigen biosynthesis: 1, 1
- Salmonella enterica serotype O:9,46,27 O antigen biosynthesis: 1, 1
- Porphyromonas gingivalis O-LPS antigen biosynthesis: 1, 1
- tetrahydrofolate salvage from 5,10-methenyltetrahydrofolate: 1, 1
- geranyl diphosphate biosynthesis: 1, 1
- taurine biosynthesis I: 1, 1
- L-glutamate degradation IX (via 4-aminobutanoate): 1, 1
- taurine degradation III: 1, 2
- chloramphenicol biosynthesis: 1, 2
- nicotinate degradation III: 1, 1
- D-gluconate degradation: 1, 1
- sorbitol biosynthesis II: 1, 1
- L-arginine degradation XI: 1, 0
- geranylgeranyl diphosphate biosynthesis: 1, 1
- fucose degradation: 1, 1
- D-xylose degradation VI: 1, 1
- L-arabinose degradation V: 1, 1
- phenylethylamine degradation II: 1, 2
- styrene degradation: 1, 2
- phenylethanol degradation: 1, 2
- catechol degradation to 2-hydroxypentadienoate II: 1, 2
- protocatechuate degradation III (para-cleavage pathway): 1, 2
- 4-amino-3-hydroxybenzoate degradation: 1, 2
- 2,3-dihydroxybenzoate degradation: 1, 2
- naphthalene degradation (aerobic): 1, 2
- carbaryl degradation: 1, 2
- acrylate degradation II: 1, 1
- gallate biosynthesis: 1, 1
- quinate degradation I: 1, 1
- galactitol degradation: 1, 0
- lactose and galactose degradation I: 1, 0
- NAD biosynthesis from 2-amino-3-carboxymuconate semialdehyde: 1, 1
- aminopropanol phosphate biosynthesis II: 1, 1
- L-arginine degradation II (AST pathway): 1, 3
- trans-3-hydroxy-L-proline degradation: 1, 1
- Kdo transfer to lipid IVA II: 1, 1
- Kdo transfer to lipid IVA (Vibrio cholerae serogroup O1 El Tor): 1, 1
- 6-gingerol analog biosynthesis (engineered): 1, 1
- cyclohexanol degradation: 1, 2
- nylon-6 oligomer degradation: 1, 2
- clavulanate biosynthesis: 1, 1
- 4-aminobenzoate biosynthesis II: 1, 1
- benzoyl-CoA degradation II (anaerobic): 1, 2
- D-galactarate degradation I: 1, 1
- GDP-D-glycero-alpha-D-manno-heptose biosynthesis: 1, 1
- taurine degradation I: 1, 1
- aminopropanol phosphate biosynthesis I: 1, 1
- methylthiopropanoate degradation I (cleavage): 1, 1
- pyoverdine I biosynthesis: 1, 1
- rhizobactin 1021 biosynthesis: 1, 1
- ectoine degradation: 1, 1
- baumannoferrin biosynthesis: 1, 1
- cyanate degradation: 1, 0
- cyanuric acid degradation II: 1, 0
- urea degradation I: 1, 0
- cyanuric acid degradation I: 1, 0
- uracil degradation III: 1, 0
- putrescine degradation II: 1, 2
- bryostatin biosynthesis: 1, 2
- pederin biosynthesis: 1, 2
- PWY-8438: 1, 2
- mycobactin biosynthesis: 1, 2
- arsenate detoxification III: 1, 1
- L-glutamate biosynthesis V: 1, 1
- reductive monocarboxylic acid cycle: 1, 2
- PWY-8275: 1, 2
- PYR-ACCOA-FROX: 1, 2
- queuosine biosynthesis: 1, 1
- queuosine biosynthesis II (queuine salvage): 1, 1
- queuosine biosynthesis III (queuosine salvage): 1, 1
- beta myrcene degradation: 1, 2
- enterobacterial common antigen biosynthesis: 1, 1
- Escherichia coli serotype O:86 O antigen biosynthesis: 1, 1
- Escherichia coli serotype O:104 O antigen biosynthesis: 1, 1
- Escherichia coli serotype O:9a O antigen biosynthesis: 1, 1
- Escherichia coli serotype O:77/Salmonella enterica serotype O:6,14 O antigen biosynthesis: 1, 1
- Salmonella enterica serotype O:18 O antigen biosynthesis: 1, 1
- Salmonella enterica serotype O:6,7 O antigen biosynthesis: 1, 1
- Escherichia coli serotype O:15 O antigen biosynthesis: 1, 1
- Escherichia coli serotype O:7 O antigen biosynthesis: 1, 1
- Escherichia coli serotype O:8 O antigen biosynthesis: 1, 1
- Escherichia coli serotype O:55/Salmonella enterica serotype O:50 O antigen biosynthesis: 1, 1
- Escherichia coli serotype O:56 O antigen biosynthesis: 1, 1
- Escherichia coli serotype O:107 O antigen biosynthesis: 1, 1
- Escherichia coli serotype O:117 O antigen biosynthesis: 1, 1
- Escherichia coli serotype O:111/Salmonella enterica serotype O:35 O antigen biosynthesis: 1, 1
- Escherichia coli serotype O:128 O antigen biosynthesis: 1, 1
- Escherichia coli serotype O:157/Salmonella enterica serotype O:30 O antigen biosynthesis: 1, 1
- Escherichia coli serotype O:152 O antigen biosynthesis: 1, 1
- Salmonella enterica serotype O:13 O antigen biosynthesis: 1, 1
- Escherichia coli serotype O:127 O antigen biosynthesis: 1, 1
- Shigella boydii serotype 6 O antigen biosynthesis: 1, 1
- Escherichia coli serotype O:169 O antigen biosynthesis: 1, 1
- Escherichia coli serotype O:183/Shigella boydii serotype O:10 O antigen biosynthesis: 1, 1
- Escherichia coli serotype O:21/Salmonella enterica serotype O:38 O antigen biosynthesis: 1, 1
- Salmonella enterica serotype O:39 O antigen biosynthesis: 1, 1
- Escherichia coli serotype O:71/Salmonella enterica serotype O:28ac O antigen biosynthesis: 1, 1
- Escherichia coli serotype O:51/Salmonella enterica serotype O:57 O antigen biosynthesis: 1, 1
- Escherichia coli serotype O:177 O antigen biosynthesis: 1, 1
- Escherichia coli serotype O:9 O antigen biosynthesis: 1, 1
- Escherichia coli serotype O:2 O antigen biosynthesis: 1, 1
- Escherichia coli serotype O:50 O antigen biosynthesis: 1, 1
- Escherichia coli serotype O:149/Shigella boydii serotype O1 O antigen biosynthesis: 1, 1
- Escherichia coli serotype O:52 O antigen biosynthesis: 1, 1
- Escherichia coli serotype O:49 O antigen biosynthesis: 1, 1
- H. pylori 26695 O-antigen biosynthesis: 1, 1
- nitrogen fixation I (ferredoxin): 1, 4
- nitrogen fixation II (flavodoxin): 1, 4
- creatinine degradation III: 1, 1
- malonate degradation I (biotin-independent): 1, 0
- L-arginine degradation VII (arginase 3 pathway): 1, 1
- L-ornithine degradation I (L-proline biosynthesis): 1, 1
- L-proline biosynthesis II (from arginine): 1, 1
- L-malate degradation I: 1, 1
- sulfite oxidation II: 1, 1
- taurine biosynthesis II: 1, 1
- phenazine-1-carboxylate biosynthesis: 1, 1
- validamycin biosynthesis: 1, 1
- L-rhamnose degradation III: 1, 1
- D-threitol degradation: 1, 1
- L-threitol degradation: 1, 1
- erythritol degradation II: 1, 1
- erythritol degradation I: 1, 1
- D-apionate degradation II (RLP decarboxylase): 1, 1
- D-apionate degradation I (xylose isomerase family decarboxylase): 1, 1
- diazepinomicin biosynthesis: 1, 1
- L-ascorbate biosynthesis VI (engineered pathway): 1, 1
- D-sorbitol degradation II: 1, 1
- acetate formation from acetyl-CoA (succinate): 1, 4
- 5,6-dimethylbenzimidazole biosynthesis II (anaerobic): 1, 1
- PWY-8095: 1, 1
- PWY-8096: 1, 1
- PWY-8097: 1, 1
- PWY-8431: 1, 0
- D-serine degradation: 1, 0
- L-tryptophan degradation II (via pyruvate): 1, 0
- NA-TRANSLOCATING-RNF: 1, 6
- sulfur oxidation IV (intracellular sulfur): 1, 2

Biomass reaction Bacterial Gram-negative biomass reaction: 34.9229 H2O + 0.00338811 TPP + 0.00338811 Riboflavin + 40.1655 ATP + 0.00338811 NADP + 0.249808 L-Glutamate + 0.249808 L-Glutamine + 0.00338811 FAD + 0.145888 L-Methionine + 0.00338811 S-Adenosyl-L-methionine + 0.00338811 NAD + 0.00338811 CoA + 0.204842 L-Serine + 0.487625 L-Alanine + 0.136423 UTP + 0.228824 L-Aspartate + 0.581552 Glycine + 0.203372 GTP + 0.325749 L-Lysine + 0.228824 L-Asparagine + 0.00729445 Sulfate + 0.280784 L-Arginine + 0.126318 CTP + 0.0539585 L-Tryptophan + 0.175865 L-Phenylalanine + 0.130899 L-Tyrosine + 0.0869331 L-Cysteine + 0.00338811 Tetrahydrofolate + 0.00338811 10-Formyltetrahydrofolate + 0.00338811 5-Methyltetrahydrofolate + 0.240815 L-Threonine + 0.427671 L-Leucine + 0.0246833 dATP + 0.00338811 Putrescine + 0.0899308 L-Histidine + 0.401691 L-Valine + 0.209839 L-Proline + 0.0254861 dGTP + 0.00338811 Spermidine + 0.275788 L-Isoleucine + 0.0246833 TTP + 0.013799 Bactoprenyl diphosphate + 0.00338811 Heme + 0.00729445 Zn2+ + 0.00729445 Co2+ + 0.00729445 fe3 + 0.00338811 ACP + 0.00729445 Ca2+ + 0.00729445 Cu2+ + 0.00729445 Fe2+ + 0.00729445 K+ + 0.00338811 GSH + 0.00729445 Cl- + 0.00338811 Menaquinone 8 + 0.0254861 dCTP + 0.00729445 Mg + 0.00729445 Mn2+ + 0.00338811 Pyridoxal phosphate + 0.00338811 2-Demethylmenaquinone 8 + 0.00338811 Calomide + 0.00338811 Siroheme + 0.0104044 Phosphatidylglycerol dioctadecanoyl + 0.0104044 Stearoylcardiolipin (B. subtilis) + 0.0104044 Diisoheptadecanoylphosphatidylglycerol + 0.0104044 Isoheptadecanoylcardiolipin (B. subtilis) + 0.0104044 Dianteisoheptadecanoylphosphatidylglycerol + 0.0104044 Anteisoheptadecanoylcardiolipin (B. subtilis) + 0.0104044 phosphatidylethanolamine dioctadecanoyl + 0.0104044 Dianteisoheptadecanoylphosphatidylethanolamine + 0.0104044 Diisoheptadecanoylphosphatidylethanolamine + 0.013799 core oligosaccharide lipid A + 0.013799 Peptidoglycan polymer (n subunits) => 0.731928 PPi + 39.9927 Phosphate + 40 H+ + 40 ADP + 0.00338811 apo-ACP + 0.00338811 Dimethylbenzimidazole + 0.00338811 Cobinamide + 0.013799 Peptidoglycan polymer (n-1 subunits) + Biomass